# Biosynthesis of amino acids - Deinococcus sp. D7000
KEGG pathway deid01230
Organism: Deinococcus sp. D7000 (Prokaryotes > Bacteria > Deinococcota > Deinococcus)
The steps and any description are KEGG's general ones. This genome's genes are matched to them by orthology.
Only part of this genome's gene assignments is listed here.
Class: Pathway map

[Valine/isoleucine biosynthesis, pyruvate => valine / 2-oxobutanoate => isoleucine (module M00019, complete in this genome)]
Step 1: Pyruvate => (S)-2-Acetolactate. (S)-2-Acetolactate + CO2 <=> 2 Pyruvate (R00226, EC 2.2.1.6). Catalysed by acetolactate synthase I/II/III large subunit: ilvB (HLB42_06965); acetolactate synthase I/III small subunit: ilvN (HLB42_06960).
Step 2: (S)-2-Acetolactate <=> 3-Hydroxy-3-methyl-2-oxobutanoic acid (R05071, EC 1.1.1.86). Catalysed by ketol-acid reductoisomerase: ilvC (HLB42_06955).
Step 3: 3-Hydroxy-3-methyl-2-oxobutanoic acid => (R)-2,3-Dihydroxy-3-methylbutanoate. (R)-2,3-Dihydroxy-3-methylbutanoate + NADP+ <=> 3-Hydroxy-3-methyl-2-oxobutanoic acid + NADPH + H+ (R04440, EC 1.1.1.86). Catalysed by ketol-acid reductoisomerase: ilvC.
Alternative to steps 2-3: (S)-2-Acetolactate => (R)-2,3-Dihydroxy-3-methylbutanoate. (R)-2,3-Dihydroxy-3-methylbutanoate + NADP+ <=> (S)-2-Acetolactate + NADPH + H+ (R04439, EC 1.1.1.86). Catalysed by ketol-acid reductoisomerase: ilvC.
Step 4: (R)-2,3-Dihydroxy-3-methylbutanoate => 3-Methyl-2-oxobutanoic acid. (R)-2,3-Dihydroxy-3-methylbutanoate <=> 3-Methyl-2-oxobutanoic acid + H2O (R04441, EC 4.2.1.9). Catalysed by dihydroxy-acid dehydratase: ilvD (HLB42_02825).
Step 5: 3-Methyl-2-oxobutanoic acid <=> L-Valine. L-Valine + 2-Oxoglutarate <=> 3-Methyl-2-oxobutanoic acid + L-Glutamate (R01214, EC 2.6.1.42). Catalysed by branched-chain amino acid aminotransferase: HLB42_06420.
Step 6: New starting compound: 2-Oxobutanoate => (S)-2-Aceto-2-hydroxybutanoate. Pyruvate + 2-Oxobutanoate <=> (S)-2-Aceto-2-hydroxybutanoate + CO2 (R08648, EC 2.2.1.6). Catalysed by acetolactate synthase I/II/III large subunit: ilvB; acetolactate synthase I/III small subunit: ilvN.
Step 7: (S)-2-Aceto-2-hydroxybutanoate <=> (R)-3-Hydroxy-3-methyl-2-oxopentanoate (R05069, EC 1.1.1.86). Catalysed by ketol-acid reductoisomerase: ilvC.
Step 8: (R)-3-Hydroxy-3-methyl-2-oxopentanoate => (R)-2,3-Dihydroxy-3-methylpentanoate. (R)-2,3-Dihydroxy-3-methylpentanoate + NADP+ <=> (R)-3-Hydroxy-3-methyl-2-oxopentanoate + NADPH + H+ (R05068, EC 1.1.1.86). Catalysed by ketol-acid reductoisomerase: ilvC.
Step 9: (R)-2,3-Dihydroxy-3-methylpentanoate => (S)-3-Methyl-2-oxopentanoic acid. (R)-2,3-Dihydroxy-3-methylpentanoate <=> (S)-3-Methyl-2-oxopentanoic acid + H2O (R05070, EC 4.2.1.9). Catalysed by dihydroxy-acid dehydratase: ilvD.
Step 10: (S)-3-Methyl-2-oxopentanoic acid <=> L-Isoleucine. L-Isoleucine + 2-Oxoglutarate <=> (S)-3-Methyl-2-oxopentanoic acid + L-Glutamate (R02199, EC 2.6.1.42). Catalysed by branched-chain amino acid aminotransferase: HLB42_06420.

[Histidine biosynthesis, PRPP => histidine (module M00026, complete in this genome)]
Step 1: 5-Phospho-alpha-D-ribose 1-diphosphate => 1-(5-Phospho-D-ribosyl)-ATP. 1-(5-Phospho-D-ribosyl)-ATP + Diphosphate <=> ATP + 5-Phospho-alpha-D-ribose 1-diphosphate (R01071, EC 2.4.2.17). Catalysed by ATP phosphoribosyltransferase: HLB42_04785.
Step 2: 1-(5-Phospho-D-ribosyl)-ATP => Phosphoribosyl-AMP. 1-(5-Phospho-D-ribosyl)-ATP + H2O <=> Phosphoribosyl-AMP + Diphosphate (R04035, EC 3.6.1.31). Catalysed by phosphoribosyl-AMP cyclohydrolase / phosphoribosyl-ATP pyrophosphohydrolase: HLB42_01295.
Step 3: Phosphoribosyl-AMP => 5-(5-Phospho-D-ribosylaminoformimino)-1-(5-phosphoribosyl)-imidazole-4-carboxamide. Phosphoribosyl-AMP + H2O <=> 5-(5-Phospho-D-ribosylaminoformimino)-1-(5-phosphoribosyl)-imidazole-4-carboxamide (R04037, EC 3.5.4.19). Catalysed by phosphoribosyl-AMP cyclohydrolase / phosphoribosyl-ATP pyrophosphohydrolase: HLB42_01295.
Step 4: 5-(5-Phospho-D-ribosylaminoformimino)-1-(5-phosphoribosyl)-imidazole-4-carboxamide <=> N-(5'-Phospho-D-1'-ribulosylformimino)-5-amino-1-(5''-phospho-D-ribosyl)-4-imidazolecarboxamide (R04640, EC 5.3.1.16). Catalysed by phosphoribosylformimino-5-aminoimidazole carboxamide ribotide isomerase: hisA (HLB42_08090).
Step 5: N-(5'-Phospho-D-1'-ribulosylformimino)-5-amino-1-(5''-phospho-D-ribosyl)-4-imidazolecarboxamide => D-erythro-1-(Imidazol-4-yl)glycerol 3-phosphate. N-(5'-Phospho-D-1'-ribulosylformimino)-5-amino-1-(5''-phospho-D-ribosyl)-4-imidazolecarboxamide + L-Glutamine <=> D-erythro-1-(Imidazol-4-yl)glycerol 3-phosphate + 1-(5'-Phosphoribosyl)-5-amino-4-imidazolecarboxamide + L-Glutamate (R04558, EC 4.3.2.10). Catalysed by imidazole glycerol-phosphate synthase subunit HisF: hisF (HLB42_01300); imidazole glycerol-phosphate synthase subunit HisH: hisH (HLB42_06415).
Step 6: D-erythro-1-(Imidazol-4-yl)glycerol 3-phosphate => 3-(Imidazol-4-yl)-2-oxopropyl phosphate. D-erythro-1-(Imidazol-4-yl)glycerol 3-phosphate <=> 3-(Imidazol-4-yl)-2-oxopropyl phosphate + H2O (R03457, EC 4.2.1.19). Catalysed by imidazoleglycerol-phosphate dehydratase: hisB (HLB42_06410).
Step 7: 3-(Imidazol-4-yl)-2-oxopropyl phosphate => L-Histidinol phosphate. L-Histidinol phosphate + 2-Oxoglutarate <=> 3-(Imidazol-4-yl)-2-oxopropyl phosphate + L-Glutamate (R03243, EC 2.6.1.9). Catalysed by histidinol-phosphate aminotransferase: HLB42_04940, HLB42_17930.
Step 8: L-Histidinol phosphate => L-Histidinol. L-Histidinol phosphate + H2O <=> L-Histidinol + Orthophosphate (R03013, EC 3.1.3.15). Catalysed by histidinol-phosphatase (PHP family): HLB42_02730.
Step 9: L-Histidinol => L-Histidinal. L-Histidinol + NAD+ <=> L-Histidinal + NADH + H+ (R03012, EC 1.1.1.23). Catalysed by histidinol dehydrogenase: hisD (HLB42_01355).
Step 10: L-Histidinal => L-Histidine. L-Histidinal + H2O + NAD+ <=> L-Histidine + NADH + H+ (R01163, EC 1.1.1.23). Catalysed by histidinol dehydrogenase: hisD.

[Tryptophan biosynthesis, chorismate => tryptophan (module M00023, complete in this genome)]
Step 1: Chorismate => Anthranilate. Chorismate + Ammonia <=> Anthranilate + Pyruvate + H2O (R00985, EC 4.1.3.27). Catalysed by anthranilate synthase component I: trpE (HLB42_02455); anthranilate synthase component II: HLB42_02465. Alternatively: Chorismate + L-Glutamine <=> Anthranilate + Pyruvate + L-Glutamate (R00986, EC 4.1.3.27). Catalysed by anthranilate synthase component I: trpE; anthranilate synthase component II: HLB42_02465.
Step 2: Anthranilate => N-(5-Phospho-D-ribosyl)anthranilate. N-(5-Phospho-D-ribosyl)anthranilate + Diphosphate <=> Anthranilate + 5-Phospho-alpha-D-ribose 1-diphosphate (R01073, EC 2.4.2.18). Catalysed by anthranilate phosphoribosyltransferase: trpD (HLB42_02470).
Step 3: N-(5-Phospho-D-ribosyl)anthranilate <=> 1-(2-Carboxyphenylamino)-1-deoxy-D-ribulose 5-phosphate (R03509, EC 5.3.1.24). Catalysed by phosphoribosylanthranilate isomerase: HLB42_14615.
Step 4: 1-(2-Carboxyphenylamino)-1-deoxy-D-ribulose 5-phosphate => Indoleglycerol phosphate. 1-(2-Carboxyphenylamino)-1-deoxy-D-ribulose 5-phosphate <=> Indoleglycerol phosphate + CO2 + H2O (R03508, EC 4.1.1.48). Catalysed by indole-3-glycerol phosphate synthase: trpC (HLB42_02835).
Step 5: Indoleglycerol phosphate => L-Tryptophan. L-Serine + Indoleglycerol phosphate <=> L-Tryptophan + D-Glyceraldehyde 3-phosphate + H2O (R02722, EC 4.2.1.20). Catalysed by tryptophan synthase alpha chain: HLB42_11465; tryptophan synthase beta chain: trpB (HLB42_11470).

[Glycolysis, core module involving three-carbon compounds (module M00002, complete in this genome)]
Step 1: Glycerone phosphate <=> D-Glyceraldehyde 3-phosphate. D-Glyceraldehyde 3-phosphate <=> Glycerone phosphate (R01015, EC 5.3.1.1). Catalysed by triosephosphate isomerase (TIM): HLB42_08370.
Step 2: D-Glyceraldehyde 3-phosphate <=> 3-Phospho-D-glyceroyl phosphate. D-Glyceraldehyde 3-phosphate + Orthophosphate + NAD+ <=> 3-Phospho-D-glyceroyl phosphate + NADH + H+ (R01061, EC 1.2.1.12). Catalysed by glyceraldehyde 3-phosphate dehydrogenase (phosphorylating): gap (HLB42_08360).
Step 3: 3-Phospho-D-glyceroyl phosphate <=> 3-Phospho-D-glycerate. ATP + 3-Phospho-D-glycerate <=> ADP + 3-Phospho-D-glyceroyl phosphate (R01512, EC 2.7.2.3). Catalysed by phosphoglycerate kinase: HLB42_08365.
Step 4: 3-Phospho-D-glycerate <=> 2-Phospho-D-glycerate. 2-Phospho-D-glycerate <=> 3-Phospho-D-glycerate (R01518, EC 5.4.2.11, 5.4.2.12). Catalysed by 2,3-bisphosphoglycerate-dependent phosphoglycerate mutase: HLB42_00590, HLB42_11370; 2,3-bisphosphoglycerate-independent phosphoglycerate mutase: HLB42_14310.
Step 5: 2-Phospho-D-glycerate <=> Phosphoenolpyruvate. 2-Phospho-D-glycerate <=> Phosphoenolpyruvate + H2O (R00658, EC 4.2.1.11). Catalysed by enolase 1/2/3: eno (HLB42_00035).
Step 6: Phosphoenolpyruvate => Pyruvate. ATP + Pyruvate <=> ADP + Phosphoenolpyruvate (R00200, EC 2.7.1.40). Catalysed by pyruvate kinase: pyk (HLB42_00040).

[Threonine biosynthesis, aspartate => homoserine => threonine (module M00018, complete in this genome)]
Step 1: L-Aspartate => 4-Phospho-L-aspartate. ATP + L-Aspartate <=> ADP + 4-Phospho-L-aspartate (R00480, EC 2.7.2.4). Catalysed by aspartate kinase: HLB42_08355.
Step 2: 4-Phospho-L-aspartate => L-Aspartate 4-semialdehyde. L-Aspartate 4-semialdehyde + Orthophosphate + NADP+ <=> 4-Phospho-L-aspartate + NADPH + H+ (R02291, EC 1.2.1.11). Catalysed by aspartate-semialdehyde dehydrogenase: HLB42_00315.
Step 3: L-Aspartate 4-semialdehyde => L-Homoserine. L-Homoserine + NAD+ <=> L-Aspartate 4-semialdehyde + NADH + H+ (R01773, EC 1.1.1.3). Catalysed by homoserine dehydrogenase: HLB42_16240. Alternatively: L-Homoserine + NADP+ <=> L-Aspartate 4-semialdehyde + NADPH + H+ (R01775, EC 1.1.1.3). Catalysed by homoserine dehydrogenase: HLB42_16240.
Step 4: L-Homoserine => O-Phospho-L-homoserine. ATP + L-Homoserine <=> ADP + O-Phospho-L-homoserine (R01771, EC 2.7.1.39). Catalysed by homoserine kinase: HLB42_15975; homoserine kinase type II: HLB42_17345.
Step 5: O-Phospho-L-homoserine => L-Threonine. O-Phospho-L-homoserine + H2O <=> L-Threonine + Orthophosphate (R01466, EC 4.2.3.1). Catalysed by threonine synthase: HLB42_01520.

[Lysine biosynthesis, mediated by LysW, 2-aminoadipate => lysine (module M00031, complete in this genome)]
Step 1: L-2-Aminoadipate => LysW-gamma-L-alpha-aminoadipate. L-2-Aminoadipate + alpha-Aminoadipate carrier protein LysW + ATP <=> LysW-gamma-L-alpha-aminoadipate + ADP + Orthophosphate (R09775, EC 6.3.2.43). Catalysed by [lysine-biosynthesis-protein LysW]---L-2-aminoadipate ligase: lysX (HLB42_08385).
Step 2: LysW-gamma-L-alpha-aminoadipate => LysW-gamma-L-alpha-aminoadipyl 6-phosphate. LysW-gamma-L-alpha-aminoadipate + ATP <=> LysW-gamma-L-alpha-aminoadipyl 6-phosphate + ADP (R09776, EC 2.7.2.17). Catalysed by [amino group carrier protein]-L-2-aminoadipate/L-glutamate 6-kinase: HLB42_04115.
Step 3: LysW-gamma-L-alpha-aminoadipyl 6-phosphate => LysW-gamma-L-alpha-aminoadipate 6-semialdehyde. LysW-gamma-L-alpha-aminoadipyl 6-phosphate + NADPH + H+ <=> LysW-gamma-L-alpha-aminoadipate 6-semialdehyde + NADP+ + Orthophosphate (R09777, EC 1.2.1.103). Catalysed by [amino group carrier protein]-6-phospho-L-2-aminoadipate/5-phospho-L-glutamate reductase: HLB42_11310.
Step 4: LysW-gamma-L-alpha-aminoadipate 6-semialdehyde => LysW-gamma-L-lysine. LysW-gamma-L-alpha-aminoadipate 6-semialdehyde + L-Glutamate <=> LysW-gamma-L-lysine + 2-Oxoglutarate (R09778, EC 2.6.1.118). Catalysed by [amino-group carrier protein]-gamma-(L-lysyl/L-ornithyl)-L-glutamate aminotransferase: HLB42_10995.
Step 5: LysW-gamma-L-lysine => L-Lysine. LysW-gamma-L-lysine + H2O <=> L-Lysine + alpha-Aminoadipate carrier protein LysW (R09779, EC 3.5.1.130). Catalysed by [amino group carrier protein]-lysine/ornithine hydrolase: HLB42_14015.

[Lysine biosynthesis, 2-oxoglutarate => 2-oxoadipate (module M00433, complete in this genome)]
Step 1: 2-Oxoglutarate + Acetyl-CoA => (R)-2-Hydroxybutane-1,2,4-tricarboxylate. Acetyl-CoA + H2O + 2-Oxoglutarate <=> (R)-2-Hydroxybutane-1,2,4-tricarboxylate + CoA (R00271, EC 2.3.3.14). Catalysed by homocitrate synthase: lysS (HLB42_11315).
Step 2: (R)-2-Hydroxybutane-1,2,4-tricarboxylate => (Z)-But-1-ene-1,2,4-tricarboxylate. (R)-2-Hydroxybutane-1,2,4-tricarboxylate <=> (Z)-But-1-ene-1,2,4-tricarboxylate + H2O (R03444, EC 4.2.1.114). Catalysed by methanogen homoaconitase large subunit: HLB42_07555; methanogen homoaconitase small subunit: HLB42_08400.
Step 3: (Z)-But-1-ene-1,2,4-tricarboxylate => Homoisocitrate. Homoisocitrate <=> (Z)-But-1-ene-1,2,4-tricarboxylate + H2O (R04371, EC 4.2.1.114). Catalysed by methanogen homoaconitase large subunit: HLB42_07555; methanogen homoaconitase small subunit: HLB42_08400.
Alternative to steps 2-3: (R)-2-Hydroxybutane-1,2,4-tricarboxylate <=> Homoisocitrate (R09720, EC 4.2.1.114). Catalysed by methanogen homoaconitase large subunit: HLB42_07555; methanogen homoaconitase small subunit: HLB42_08400.
Step 4: Homoisocitrate => 2-Oxoadipate. Homoisocitrate + NAD+ <=> 2-Oxoadipate + CO2 + NADH + H+ (R01934, EC 1.1.1.87). Catalysed by homoisocitrate dehydrogenase: HLB42_10275.

[Pentose phosphate pathway, non-oxidative phase, fructose-6P => ribose-5P (module M00007, complete in this genome)]
Step 1: D-Fructose 6-phosphate + D-Glyceraldehyde 3-phosphate <=> D-Erythrose 4-phosphate + D-Xylulose 5-phosphate (R01067, EC 2.2.1.1). Catalysed by transketolase: tkt (HLB42_02040).
Step 2: D-Erythrose 4-phosphate + D-Fructose 6-phosphate <=> Sedoheptulose 7-phosphate + D-Glyceraldehyde 3-phosphate. Sedoheptulose 7-phosphate + D-Glyceraldehyde 3-phosphate <=> D-Erythrose 4-phosphate + D-Fructose 6-phosphate (R08575, EC 2.2.1.2). Catalysed by transaldolase: tal (HLB42_01930).
Step 3: Sedoheptulose 7-phosphate + D-Glyceraldehyde 3-phosphate <=> D-Ribose 5-phosphate + D-Xylulose 5-phosphate (R01641, EC 2.2.1.1). Catalysed by transketolase: tkt.
Step 4: D-Xylulose 5-phosphate <=> D-Ribulose 5-phosphate. D-Ribulose 5-phosphate <=> D-Xylulose 5-phosphate (R01529, EC 5.1.3.1). Catalysed by ribulose-phosphate 3-epimerase: rpe (HLB42_08745).
Step 5: D-Ribulose 5-phosphate <=> D-Ribose 5-phosphate. D-Ribose 5-phosphate <=> D-Ribulose 5-phosphate (R01056, EC 5.3.1.6). Catalysed by ribose 5-phosphate isomerase A: rpiA (HLB42_15195).

[Citrate cycle, first carbon oxidation, oxaloacetate => 2-oxoglutarate (module M00010, complete in this genome)]
Step 1: Oxaloacetate + Acetyl-CoA => Citrate. Citrate + CoA <=> Acetyl-CoA + H2O + Oxaloacetate (R00351, EC 2.3.3.1, 2.3.3.3, 2.3.3.5). Catalysed by citrate synthase: HLB42_14910; 2-methylcitrate synthase: HLB42_12835; citrate (Re)-synthase: HLB42_14905.
Step 2: Citrate => Isocitrate. Citrate <=> cis-Aconitate + H2O (R01325, EC 4.2.1.3). Catalysed by aconitate hydratase A / 2-methylisocitrate dehydratase: acnA (HLB42_12205). Then: Isocitrate <=> cis-Aconitate + H2O (R01900, EC 4.2.1.3). Catalysed by aconitate hydratase A / 2-methylisocitrate dehydratase: acnA. Alternatively: Citrate <=> Isocitrate (R01324, EC 4.2.1.3). Catalysed by aconitate hydratase A / 2-methylisocitrate dehydratase: acnA.
Step 3: Isocitrate => 2-Oxoglutarate. Isocitrate + NADP+ <=> Oxalosuccinate + NADPH + H+ (R01899, EC 1.1.1.42). Catalysed by isocitrate dehydrogenase: HLB42_02475, icd (HLB42_11335). Then: Oxalosuccinate <=> 2-Oxoglutarate + CO2 (R00268, EC 1.1.1.42). Catalysed by isocitrate dehydrogenase: HLB42_02475, icd. Alternatively: Isocitrate + NADP+ <=> 2-Oxoglutarate + CO2 + NADPH + H+ (R00267, EC 1.1.1.42). Catalysed by isocitrate dehydrogenase: HLB42_02475, icd.

[Proline biosynthesis, glutamate => proline (module M00015, complete in this genome)]
Step 1: L-Glutamate => L-Glutamyl 5-phosphate. ATP + L-Glutamate <=> ADP + L-Glutamyl 5-phosphate (R00239, EC 2.7.2.11). Catalysed by glutamate 5-kinase: proB (HLB42_01635).
Step 2: L-Glutamyl 5-phosphate => L-Glutamate 5-semialdehyde. L-Glutamate 5-semialdehyde + Orthophosphate + NADP+ <=> L-Glutamyl 5-phosphate + NADPH + H+ (R03313, EC 1.2.1.41). Catalysed by glutamate-5-semialdehyde dehydrogenase: HLB42_03395.
Step 3: L-Glutamate 5-semialdehyde => (S)-1-Pyrroline-5-carboxylate. L-Glutamate 5-semialdehyde <=> (S)-1-Pyrroline-5-carboxylate + H2O (R03314). Non-enzymatic.
Step 4: (S)-1-Pyrroline-5-carboxylate => L-Proline. L-Proline + NADP+ <=> (S)-1-Pyrroline-5-carboxylate + NADPH + H+ (R01251, EC 1.5.1.2). Catalysed by pyrroline-5-carboxylate reductase: proC (HLB42_10765), HLB42_18290.

[Arginine biosynthesis, ornithine => arginine (module M00844, complete in this genome)]
Step 1: Carbamoyl phosphate + L-Ornithine => L-Citrulline. Carbamoyl phosphate + L-Ornithine <=> Orthophosphate + L-Citrulline (R01398, EC 2.1.3.3). Catalysed by ornithine carbamoyltransferase: argF (HLB42_14215).
Step 2: L-Citrulline + L-Aspartate => N-(L-Arginino)succinate. ATP + L-Citrulline + L-Aspartate <=> AMP + Diphosphate + N-(L-Arginino)succinate (R01954, EC 6.3.4.5). Catalysed by argininosuccinate synthase: HLB42_15795.
Step 3: N-(L-Arginino)succinate => L-Arginine + Fumarate. N-(L-Arginino)succinate <=> Fumarate + L-Arginine (R01086, EC 4.3.2.1). Catalysed by argininosuccinate lyase: HLB42_06835, argH (HLB42_15785).

[Methionine biosynthesis, aspartate => homoserine => methionine (module M00017, partly present)]
Step 1: L-Aspartate => 4-Phospho-L-aspartate. Reaction R00480 (HLB42_08355), as in step 1 of module M00018.
Step 2: 4-Phospho-L-aspartate => L-Aspartate 4-semialdehyde. Reaction R02291 (HLB42_00315), as in step 2 of module M00018.
Step 3: L-Aspartate 4-semialdehyde => L-Homoserine. Reaction R01773 (HLB42_16240), as in step 3 of module M00018. Alternatively: Reaction R01775 (HLB42_16240), as in step 3 of module M00018.
Step 4: L-Homoserine => O-Succinyl-L-homoserine. Succinyl-CoA + L-Homoserine <=> CoA + O-Succinyl-L-homoserine (R01777, EC 2.3.1.46). Catalysed by homoserine O-acetyltransferase/O-succinyltransferase: HLB42_03895, HLB42_09025, HLB42_18675.
Step 5: O-Succinyl-L-homoserine => L-Cystathionine. Reaction R03260.
Step 6: From the product of step 3: L-Homoserine => O-Phospho-L-homoserine. Reaction R01771 (HLB42_15975, HLB42_17345), as in step 4 of module M00018.
Step 7: O-Phospho-L-homoserine => L-Cystathionine. Reaction R13363.
Step 8: L-Cystathionine => L-Homocysteine. L-Cystathionine + H2O <=> L-Homocysteine + Ammonia + Pyruvate (R01286, EC 4.4.1.13). Catalysed by cysteine-S-conjugate beta-lyase: HLB42_07155.
Step 9: L-Homocysteine => L-Methionine. 5-Methyltetrahydrofolate + L-Homocysteine <=> Tetrahydrofolate + L-Methionine (R00946, EC 2.1.1.13). Catalysed by 5-methyltetrahydrofolate--homocysteine methyltransferase: metH (HLB42_10080).

[Shikimate pathway, phosphoenolpyruvate + erythrose-4P => chorismate (module M00022, partly present)]
Step 1: Phosphoenolpyruvate + D-Erythrose 4-phosphate => 2-Dehydro-3-deoxy-D-arabino-heptonate 7-phosphate. Phosphoenolpyruvate + D-Erythrose 4-phosphate + H2O <=> 2-Dehydro-3-deoxy-D-arabino-heptonate 7-phosphate + Orthophosphate (R01826, EC 2.5.1.54). Catalysed by 3-deoxy-7-phosphoheptulonate synthase: HLB42_03610; 3-deoxy-7-phosphoheptulonate synthase / chorismate mutase: HLB42_07225.
Step 2: 2-Dehydro-3-deoxy-D-arabino-heptonate 7-phosphate => 3-Dehydroquinate. 2-Dehydro-3-deoxy-D-arabino-heptonate 7-phosphate <=> 3-Dehydroquinate + Orthophosphate (R03083, EC 4.2.3.4). Catalysed by 3-dehydroquinate synthase: HLB42_00190, aroB (HLB42_05315).
Step 3: 3-Dehydroquinate => 3-Dehydroshikimate. 3-Dehydroquinate <=> 3-Dehydroshikimate + H2O (R03084, EC 4.2.1.10). Catalysed by 3-dehydroquinate dehydratase II: aroQ (HLB42_05300).
Step 4: 3-Dehydroshikimate => Shikimate. Reaction R02413.
Step 5: Shikimate => Shikimate 3-phosphate. ATP + Shikimate <=> ADP + Shikimate 3-phosphate (R02412, EC 2.7.1.71). Catalysed by shikimate kinase: HLB42_05320.
Step 6: Shikimate 3-phosphate => 5-O-(1-Carboxyvinyl)-3-phosphoshikimate. Phosphoenolpyruvate + Shikimate 3-phosphate <=> Orthophosphate + 5-O-(1-Carboxyvinyl)-3-phosphoshikimate (R03460, EC 2.5.1.19). Catalysed by 3-phosphoshikimate 1-carboxyvinyltransferase: aroA (HLB42_06530).
Step 7: 5-O-(1-Carboxyvinyl)-3-phosphoshikimate => Chorismate. 5-O-(1-Carboxyvinyl)-3-phosphoshikimate <=> Chorismate + Orthophosphate (R01714, EC 4.2.3.5). Catalysed by chorismate synthase: HLB42_04985, aroC (HLB42_05325).

[Lysine biosynthesis, succinyl-DAP pathway, aspartate => lysine (module M00016, partly present)]
Step 1: L-Aspartate => 4-Phospho-L-aspartate. Reaction R00480 (HLB42_08355), as in step 1 of module M00018.
Step 2: 4-Phospho-L-aspartate => L-Aspartate 4-semialdehyde. Reaction R02291 (HLB42_00315), as in step 2 of module M00018.
Step 3: L-Aspartate 4-semialdehyde => (2S,4S)-4-Hydroxy-2,3,4,5-tetrahydrodipicolinate. L-Aspartate 4-semialdehyde + Pyruvate <=> (2S,4S)-4-Hydroxy-2,3,4,5-tetrahydrodipicolinate + H2O (R10147, EC 4.3.3.7). Catalysed by 4-hydroxy-tetrahydrodipicolinate synthase: HLB42_17550.
Step 4: (2S,4S)-4-Hydroxy-2,3,4,5-tetrahydrodipicolinate => 2,3,4,5-Tetrahydrodipicolinate. Reaction R04198 or R04199.
Step 5: 2,3,4,5-Tetrahydrodipicolinate => N-Succinyl-2-L-amino-6-oxoheptanedioate. Reaction R04365.
Step 6: N-Succinyl-2-L-amino-6-oxoheptanedioate => N-Succinyl-LL-2,6-diaminoheptanedioate. N-Succinyl-LL-2,6-diaminoheptanedioate + 2-Oxoglutarate <=> N-Succinyl-2-L-amino-6-oxoheptanedioate + L-Glutamate (R04475, EC 2.6.1.17). Catalysed by N-succinyldiaminopimelate aminotransferase: HLB42_16770.
Step 7: N-Succinyl-LL-2,6-diaminoheptanedioate => LL-2,6-Diaminoheptanedioate. Reaction R02734.
Step 8: LL-2,6-Diaminoheptanedioate => meso-2,6-Diaminoheptanedioate. Reaction R02735.
Step 9: meso-2,6-Diaminoheptanedioate => L-Lysine. meso-2,6-Diaminoheptanedioate <=> L-Lysine + CO2 (R00451, EC 4.1.1.20). Catalysed by diaminopimelate decarboxylase: lysA (HLB42_07280).

[Ornithine biosynthesis, glutamate => ornithine (module M00028, partly present)]
Step 1: L-Glutamate => N-Acetyl-L-glutamate. Acetyl-CoA + L-Glutamate <=> CoA + N-Acetyl-L-glutamate (R00259, EC 2.3.1.1). Catalysed by amino-acid N-acetyltransferase: HLB42_15765; glutamate N-acetyltransferase / amino-acid N-acetyltransferase: argJ (HLB42_13560).
Step 2: N-Acetyl-L-glutamate => N-Acetyl-L-glutamate 5-phosphate. ATP + N-Acetyl-L-glutamate <=> ADP + N-Acetyl-L-glutamate 5-phosphate (R02649, EC 2.7.2.8). Catalysed by acetylglutamate kinase: argB (HLB42_12440).
Step 3: N-Acetyl-L-glutamate 5-phosphate => N-Acetyl-L-glutamate 5-semialdehyde. N-Acetyl-L-glutamate 5-semialdehyde + Orthophosphate + NADP+ <=> N-Acetyl-L-glutamate 5-phosphate + NADPH + H+ (R03443, EC 1.2.1.38). Catalysed by N-acetyl-gamma-glutamyl-phosphate reductase: argC (HLB42_14200).
Step 4: N-Acetyl-L-glutamate 5-semialdehyde => N-Acetylornithine. Reaction R02283.
Step 5: N-Acetylornithine => L-Ornithine. N-Acetylornithine + L-Glutamate <=> L-Ornithine + N-Acetyl-L-glutamate (R02282, EC 2.3.1.35). Catalysed by glutamate N-acetyltransferase / amino-acid N-acetyltransferase: argJ.

[Ornithine biosynthesis, mediated by LysW, glutamate => ornithine (module M00763, partly present)]
Step 1: L-Glutamate => LysW-L-glutamate. Reaction R10929.
Step 2: LysW-L-glutamate => LysW-L-glutamyl 5-phosphate. LysW-L-glutamate + ATP <=> LysW-L-glutamyl 5-phosphate + ADP (R10930, EC 2.7.2.19). Catalysed by [amino group carrier protein]-L-2-aminoadipate/L-glutamate 6-kinase: HLB42_04115.
Step 3: LysW-L-glutamyl 5-phosphate => LysW-L-glutamate 5-semialdehyde. LysW-L-glutamyl 5-phosphate + NADPH + H+ <=> LysW-L-glutamate 5-semialdehyde + NADP+ + Orthophosphate (R10931, EC 1.2.1.106). Catalysed by [amino group carrier protein]-6-phospho-L-2-aminoadipate/5-phospho-L-glutamate reductase: HLB42_11310.
Step 4: LysW-L-glutamate 5-semialdehyde => LysW-L-ornithine. LysW-L-glutamate 5-semialdehyde + L-Glutamate <=> LysW-L-ornithine + 2-Oxoglutarate (R10932, EC 2.6.1.-). Catalysed by [amino-group carrier protein]-gamma-(L-lysyl/L-ornithyl)-L-glutamate aminotransferase: HLB42_10995.
Step 5: LysW-L-ornithine => L-Ornithine. LysW-L-ornithine + H2O <=> L-Ornithine + alpha-Aminoadipate carrier protein LysW (R10933, EC 3.5.1.132). Catalysed by [amino group carrier protein]-lysine/ornithine hydrolase: HLB42_14015.

[Isoleucine biosynthesis, pyruvate => 2-oxobutanoate (module M00535, partly present)]
Step 1: Pyruvate => (R)-2-Methylmalate. Reaction R07399.
Step 2: (R)-2-Methylmalate => 2-Methylmaleate. (R)-2-Methylmalate <=> 2-Methylmaleate + H2O (R03896, EC 4.2.1.35). Catalysed by 3-isopropylmalate/(R)-2-methylmalate dehydratase large subunit: HLB42_08610; 3-isopropylmalate/(R)-2-methylmalate dehydratase small subunit: HLB42_05130.
Step 3: 2-Methylmaleate => D-erythro-3-Methylmalate. 2-Methylmaleate + H2O <=> D-erythro-3-Methylmalate (R03898, EC 4.2.1.35). Catalysed by 3-isopropylmalate/(R)-2-methylmalate dehydratase large subunit: HLB42_08610; 3-isopropylmalate/(R)-2-methylmalate dehydratase small subunit: HLB42_05130.
Step 4: D-erythro-3-Methylmalate => 2-Oxobutanoate. 2-Oxobutanoate + CO2 + NADH + H+ <=> D-erythro-3-Methylmalate + NAD+ (R00994, EC 1.1.1.85). Catalysed by 3-isopropylmalate dehydrogenase: leuB (HLB42_05135).

[Cysteine biosynthesis, methionine => cysteine (module M00609, partly present)]
Step 1: L-Methionine => S-Adenosyl-L-methionine. Orthophosphate + Diphosphate + S-Adenosyl-L-methionine <=> ATP + L-Methionine + H2O (R00177, EC 2.5.1.6). Catalysed by S-adenosylmethionine synthetase: HLB42_14455.
Step 2: S-Adenosyl-L-methionine => S-Adenosyl-L-homocysteine. Reaction R10404.
Step 3: S-Adenosyl-L-homocysteine => S-Ribosyl-L-homocysteine. S-Adenosyl-L-homocysteine + H2O <=> S-Ribosyl-L-homocysteine + Adenine (R00194, EC 3.2.2.9). Catalysed by adenosylhomocysteine nucleosidase: HLB42_10790.
Step 4: S-Ribosyl-L-homocysteine => L-Homocysteine. S-Ribosyl-L-homocysteine <=> (S)-4,5-Dihydroxypentane-2,3-dione + L-Homocysteine (R01291, EC 4.4.1.21). Catalysed by S-ribosylhomocysteine lyase: HLB42_00385.
Step 5: L-Homocysteine => L-Cystathionine. Reaction R10305.
Step 6: L-Cystathionine => L-Cysteine. Reaction R01001.

[Formaldehyde assimilation, ribulose monophosphate pathway (module M00345, partly present)]
Step 1: D-Ribulose 5-phosphate + Formaldehyde <=> D-arabino-Hex-3-ulose 6-phosphate. Reaction R05338.
Step 2: D-arabino-Hex-3-ulose 6-phosphate <=> D-Fructose 6-phosphate. Reaction R05339.
Step 3: D-Fructose 6-phosphate <=> D-Fructose 1,6-bisphosphate. ATP + D-Fructose 6-phosphate <=> ADP + D-Fructose 1,6-bisphosphate (R00756, EC 2.7.1.11). Catalysed by 6-phosphofructokinase 1: pfkA (HLB42_11280).
Step 4: D-Fructose 1,6-bisphosphate <=> D-Glyceraldehyde 3-phosphate. D-Fructose 1,6-bisphosphate <=> Glycerone phosphate + D-Glyceraldehyde 3-phosphate (R01068, EC 4.1.2.13). Catalysed by fructose-bisphosphate aldolase, class II: fba (HLB42_12865).

[Further reactions]
L-Threonine => 2-Oxobutanoate. L-Threonine <=> 2-Oxobutanoate + Ammonia (R00996, EC 4.3.1.19). Catalysed by threonine dehydratase: HLB42_08525, ilvA (HLB42_08845).
L-Arginine => L-Ornithine + Urea. L-Arginine + H2O <=> L-Ornithine + Urea (R00551, EC 3.5.3.1). Catalysed by arginase: rocF (HLB42_01175).
3-Phospho-D-glycerate <=> 3-Phosphonooxypyruvate. 3-Phospho-D-glycerate + NAD+ <=> 3-Phosphonooxypyruvate + NADH + H+ (R01513, EC 1.1.1.95). Catalysed by D-3-phosphoglycerate dehydrogenase / 2-oxoglutarate reductase: HLB42_10955.
Chorismate <=> Prephenate (R01715, EC 5.4.99.5). Catalysed by 3-deoxy-7-phosphoheptulonate synthase / chorismate mutase: HLB42_07225.
Prephenate => Phenylpyruvate. Prephenate <=> Phenylpyruvate + H2O + CO2 (R01373, EC 4.2.1.51). Catalysed by prephenate dehydratase: HLB42_08585.
Phenylpyruvate => L-Phenylalanine. L-Phenylalanine + 2-Oxoglutarate <=> Phenylpyruvate + L-Glutamate (R00694, EC 2.6.1.1, 2.6.1.9). Catalysed by aspartate aminotransferase: HLB42_04305; histidinol-phosphate aminotransferase: HLB42_04940, HLB42_17930.
Prephenate => 3-(4-Hydroxyphenyl)pyruvate. Prephenate + NAD+ <=> 3-(4-Hydroxyphenyl)pyruvate + CO2 + NADH + H+ (R01728, EC 1.3.1.12). Catalysed by prephenate dehydrogenase: HLB42_03740.
3-(4-Hydroxyphenyl)pyruvate => L-Tyrosine. L-Tyrosine + 2-Oxoglutarate <=> 3-(4-Hydroxyphenyl)pyruvate + L-Glutamate (R00734, EC 2.6.1.1, 2.6.1.9). Catalysed by aspartate aminotransferase: HLB42_04305; histidinol-phosphate aminotransferase: HLB42_04940, HLB42_17930.
L-Arogenate => L-Phenylalanine. L-Arogenate <=> L-Phenylalanine + H2O + CO2 (R00691, EC 4.2.1.51). Catalysed by prephenate dehydratase: HLB42_08585.
O-Acetyl-L-serine + Hydrogen sulfide => L-Cysteine. O-Acetyl-L-serine + Hydrogen sulfide <=> L-Cysteine + Acetate (R00897, EC 2.5.1.47). Catalysed by cysteine synthase: cysK (HLB42_16535).
D-Ribose 5-phosphate => 5-Phospho-alpha-D-ribose 1-diphosphate. ATP + D-Ribose 5-phosphate <=> AMP + 5-Phospho-alpha-D-ribose 1-diphosphate (R01049, EC 2.7.6.1). Catalysed by ribose-phosphate pyrophosphokinase: HLB42_03345.
3-Methyl-2-oxobutanoic acid => alpha-Isopropylmalate. alpha-Isopropylmalate + CoA <=> Acetyl-CoA + 3-Methyl-2-oxobutanoic acid + H2O (R01213, EC 2.3.3.13). Catalysed by 2-isopropylmalate synthase: HLB42_05970.
alpha-Isopropylmalate => (2R,3S)-3-Isopropylmalate. (2R,3S)-3-Isopropylmalate <=> alpha-Isopropylmalate (R10170, EC 4.2.1.33). Catalysed by 3-isopropylmalate/(R)-2-methylmalate dehydratase large subunit: HLB42_08610; 3-isopropylmalate/(R)-2-methylmalate dehydratase small subunit: HLB42_05130.
(2R,3S)-3-Isopropylmalate => 4-Methyl-2-oxopentanoate. (2R,3S)-3-Isopropylmalate + NAD+ <=> 4-Methyl-2-oxopentanoate + CO2 + NADH + H+ (R10052, EC 1.1.1.85). Catalysed by 3-isopropylmalate dehydrogenase: leuB.
L-Aspartate <=> Oxaloacetate. L-Aspartate + 2-Oxoglutarate <=> Oxaloacetate + L-Glutamate (R00355, EC 2.6.1.1). Catalysed by aspartate aminotransferase: HLB42_04305.
L-Aspartate => L-Asparagine. ATP + L-Aspartate + L-Glutamine + H2O <=> AMP + Diphosphate + L-Asparagine + L-Glutamate (R00578, EC 6.3.5.4). Catalysed by asparagine synthase (glutamine-hydrolysing): HLB42_04955, HLB42_15290.
L-Glutamate => L-Glutamine. ATP + L-Glutamate + Ammonia <=> ADP + Orthophosphate + L-Glutamine (R00253, EC 6.3.1.2). Catalysed by glutamine synthetase: HLB42_04725, glnA (HLB42_04735).
L-Glutamine => L-Glutamate. 2 L-Glutamate + NADP+ <=> L-Glutamine + 2-Oxoglutarate + NADPH + H+ (R00114, EC 1.4.1.13). Catalysed by glutamate synthase (NADPH) large chain: HLB42_13675; glutamate synthase (NADPH) small chain: HLB42_13670.
L-Threonine <=> Glycine. L-Threonine <=> Glycine + Acetaldehyde (R00751, EC 4.1.2.48). Catalysed by threonine aldolase: HLB42_03430.
Glycine <=> L-Serine. 5,10-Methylenetetrahydrofolate + Glycine + H2O <=> Tetrahydrofolate + L-Serine (R00945, EC 2.1.2.1). Catalysed by glycine hydroxymethyltransferase: HLB42_07020.
L-Serine => Pyruvate. L-Serine <=> Pyruvate + Ammonia (R00220, EC 4.3.1.17, 4.3.1.19). Catalysed by L-serine dehydratase: sdaAA (HLB42_05760), sdaAB (HLB42_07195); threonine dehydratase: HLB42_08525, ilvA.
(S)-1-Pyrroline-5-carboxylate => L-Proline. L-Proline + NAD+ <=> (S)-1-Pyrroline-5-carboxylate + NADH + H+ (R01248, EC 1.5.1.2). Catalysed by pyrroline-5-carboxylate reductase: proC, HLB42_18290.
O-Phospho-L-serine => L-Cysteine. O-Phospho-L-serine + Hydrogen sulfide <=> L-Cysteine + Orthophosphate (R07274, EC 2.5.1.47). Catalysed by cysteine synthase: cysK.
L-Histidinol => L-Histidine. L-Histidinol + 2 NAD+ + H2O <=> L-Histidine + 2 NADH + 2 H+ (R01158, EC 1.1.1.23). Catalysed by histidinol dehydrogenase: hisD.
L-Leucine <=> 4-Methyl-2-oxopentanoate. L-Leucine + 2-Oxoglutarate <=> 4-Methyl-2-oxopentanoate + L-Glutamate (R01090, EC 2.6.1.42). Catalysed by branched-chain amino acid aminotransferase: HLB42_06420.

[Modules complete in this genome]
Valine/isoleucine biosynthesis, pyruvate => valine / 2-oxobutanoate => isoleucine (M00019)
Tryptophan biosynthesis, chorismate => tryptophan (M00023)
Histidine biosynthesis, PRPP => histidine (M00026)
Lysine biosynthesis, mediated by LysW, 2-aminoadipate => lysine (M00031)
Citrate cycle, first carbon oxidation, oxaloacetate => 2-oxoglutarate (M00010)
Glycolysis, core module involving three-carbon compounds (M00002)
PRPP biosynthesis, ribose-5P => PRPP (M00005)
Lysine biosynthesis, 2-oxoglutarate => 2-oxoadipate (M00433)
Pentose phosphate pathway, non-oxidative phase, fructose-6P => ribose-5P (M00007)
Proline biosynthesis, glutamate => proline (M00015)
Threonine biosynthesis, aspartate => homoserine => threonine (M00018)
Isoleucine biosynthesis, threonine => 2-oxobutanoate => isoleucine (M00570)
Leucine biosynthesis, 2-oxoisovalerate => 2-oxoisocaproate (M00432)
Arginine biosynthesis, ornithine => arginine (M00844)
